One subsystem of AGORA2 Enterobacter cloacae subsp cloacae ENHKU01, a genome-scale metabolic model of Enterobacter cloacae subsp cloacae ENHKU01, version 2.01: 12 reactions and 20 genes.

- S-Alkyl-L-cysteine S-oxide <=> 2-aminoacrylic acid + Alkyl sulfenate in the cytosol. S-Alkyl-L-cysteine S-oxide alkyl-sulfenate-lyase, encoded by ECENHK_RS19020 or WP_014885234.1 or WP_014883537.1.
- Menaquinol 8 + Phosphoadenosine phosphosulfate => 2 H+ + Menaquinone 8 + adenosine 3,5-bismonophosphate(4-) + Sulfite in the cytosol. Adenosine phosphosulfate reductase (Menaquinol) (EC 1.8.4.8), encoded by 1211025.3.3539_12.peg.
- 5 H+ + 3 NADPH + Sulfite => 3 H2O + Hydrogen sulfide + 3 NADP+ in the cytosol. sulfite reductase (NADPH2) (EC 1.8.1.2), encoded by 1211025.3.3540_14.peg or 1211025.3.3541_15.peg.
- hydrogen cyanide + thiosulfate(2-) <=> H+ + Sulfite + thiocyanate in the cytosol. Thiosulfate Sulfurtransferase (EC 2.8.1.1), encoded by ECENHK_RS21045. MetaNetX MNXR68599.
- 2 Aryl thiol + Hydroperoxide <=> H2O + alcohol + Oxidized thiol-containing reductant (R-S-S-R) in the cytosol. thiol-containing-reductant:hydroperoxide oxidoreductase, encoded by WP_014884768.1 or WP_014883900.1 or WP_008503347.1.
- Acetoacetate + Coenzyme M + NADP+ <=> CO2 + NADPH + 2-(2-Oxopropylthio)ethanesulfonate in the cytosol. 2-mercaptoethanesulfonate,acetoacetate:NADP+ oxidoreductase, encoded by WP_014883202.1.
- H2O + S-Methyl-3-phospho-1-thio-D-glycerate <=> H+ + S-Methyl-1-thio-D-glycerate + phosphate in the cytosol. S-Methyl-3-phospho-1-thio-D-glycerate phosphohydrolase, encoded by WP_014885522.1 or ECENHK_RS20865.
- ATP + GTP + H2O + sulfate => 5-adenylyl sulfate(2-) + GDP + phosphate + Diphosphate in the cytosol. Sulfate adenyltransferase (EC 2.7.7.4), encoded by ECENHK_RS17925 and ECENHK_RS17930. MetaNetX MNXR69878.
- 2-Oxoglutarate + O2 + Taurine => Aminoacetaldehyde + CO2 + H+ + Sulfite + Succinate in the cytosol. Taurine dioxygenase (EC 1.14.11.17), encoded by ECENHK_RS04950. MetaNetX MNXR69939.
- Reduced FMN + O2 + Taurine => Aminoacetaldehyde + FMN + H2O + H+ + Sulfite in the cytosol. FMN-dependent monooxygenase taurine, encoded by ECENHK_RS07955 or WP_014883239.1. MetaNetX MNXR82821.
- H2O + Phosphoadenosine phosphosulfate + Reduced thioredoxin => AMP + 2 H+ + phosphate + Sulfite + Oxidized thioredoxin in the cytosol. AMP,sulfite:thioredoxin-disulfide oxidoreductase(adenosine-5-phosphosulfate-forming) (EC 1.8.4.10), encoded by unknown gene and ECENHK_RS17945. MetaNetX MNXR81713.
- H+ + NADPH + Oxidized thioredoxin <=> NADP+ + Reduced thioredoxin in the cytosol. Thioredoxin reductase (EC 1.8.1.9), encoded by ECENHK_RS07740. MetaNetX MNXR84310.

Subsystem: Sulfur metabolism